peptidoglycan biosynthesis IV (Enterococcus faecium) in an organism or community that the file does not name
Subsystem of output_pathwaytools_ec042 (PaulineGHG/aucomana), a genome-scale metabolic model of an organism or community that the file does not name. It holds 5 reactions and 8 genes.

- 2 ditrans,octacis-undecaprenyldiphospho-N-acetyl-(N-acetylglucosaminyl)muramoyl-L-alanyl-γ-D-isoglutaminyl-N-(β-D-asparaginyl)-L-lysyl-D-alanyl-D-alanine => H+ + a peptidoglycan dimer (E. faeciums) + di-trans,octa-cis-undecaprenyl diphosphate in the cytosol. peptidoglycan synthetase (penicillin-binding protein 3), encoded by (EC042_0149) or (EC042_0085).
- 2 a peptidoglycan dimer (E. faeciums) + H+ => a peptidoglycan tetramer with a D,D cross-link (Enterococcus faecium) + D-alanine in the cytosol. penicillin-binding protein 4 [includes: D-alanyl-D-alanine carboxypeptidase; D-alanyl-D-alanine-endopeptidase], encoded by (EC042_0930) or (EC042_0667) or (EC042_3473) or (EC042_2255).
- UDP-N-acetyl-α-D-muramoyl-L-alanyl-γ-D-glutamyl-L-lysyl-D-alanyl-D-alanine + di-trans,octa-cis-undecaprenyl phosphate <=> undecaprenyl-diphospho-N-acetylmuramoyl-L-alanyl-γ-D-glutamyl-L-lysyl- D-alanyl-D-alanine + UMP in the cytosol. phospho-N-acetylmuramoyl-pentapeptide-transfera se, encoded by EC042_0088.
- undecaprenyl-diphospho-N-acetylmuramoyl-L-alanyl-γ-D-glutamyl-L-lysyl- D-alanyl-D-alanine + UDP-N-acetyl-α-D-glucosamine => H+ + ditrans,octacis-undecaprenyldiphospho-N-acetyl-(N-acetyl-β-D-glucosaminyl)muramoyl-L-alanyl-γ-D-glutamyl-L-lysyl-D-alanyl-D-alanine + UDP in the cytosol. UDP-N-acetylglucosamine--N-acetylmuramyl-(penta pe ptide pyrophosphoryl-undecaprenol N-acetylglucosamine transferase, encoded by EC042_0091.
- a peptidoglycan with (L-alanyl-γ-D-glutamyl-L-lysyl-D-alanyl-D-alanine) pentapeptide + ditrans,octacis-undecaprenyldiphospho-N-acetyl-(N-acetyl-β-D-glucosaminyl)muramoyl-L-alanyl-γ-D-glutamyl-L-lysyl-D-alanyl-D-alanine => di-trans,octa-cis-undecaprenyl diphosphate + a peptidoglycan with (L-alanyl-γ-D-glutamyl-L-lysyl-D-alanyl-D-alanine) pentapeptide in the cytosol. peptidoglycan synthetase (penicillin-binding protein 3), encoded by (EC042_0149) or (EC042_0085).

Genes: EC042_0149, EC042_0085, EC042_0930, EC042_0667, EC042_3473, EC042_2255, EC042_0088, EC042_0091